SRR22360819_bin.13 (ParkinsonLab/Chicken_microbiome): maltose degradation
Organism: an organism or community that the file does not name
3 reactions and 1 gene.

reaction | equation | compartment | EC | gene rule | PMID
rxn01132_c0: Maltose:phosphate 1-beta-D-glucosyltransferase | Phosphate + Maltose -> D-Glucose + beta-D-Glucose 1-phosphate | cytosol | 2.4.1.8 | k141_31540_20804_23011 | -
rxn15222_c0: Maltose:phosphate 1-beta-D-glucosyltransferase | Phosphate + beta-Maltose -> beta-D-Glucose 1-phosphate + ALPHA-D-GLUCOSE | cytosol | 2.4.1.8 | k141_31540_20804_23011 | -
rxn15560_c0: Maltose:phosphate 1-beta-D-glucosyltransferase | Phosphate + Maltose -> beta-D-Glucose 1-phosphate + ALPHA-D-GLUCOSE | cytosol | 2.4.1.8 | k141_31540_20804_23011 | -